One subsystem of Path2Models BMID000000140211, a genome-scale metabolic model of Pelagibacter sp. (strain IMCC9063): 25 reactions and 21 genes.
The model assigns no subsystems; reactions are grouped by the KEGG pathway of their KEGG reaction, so a group may be only a fragment of its pathway. Arrows are two-way because the pipeline did not curate directions.

1. R03898, EC 4.2.1.35
   H2O + citraconate(2-) <-> D-erythro-3-methylmalate(2-)  (intracellular)
   Genes: SAR11G3_00468 or SAR11G3_00469

2. (2R,3S)-3-methylmalate:NAD+ oxidoreductase, EC 1.1.1.85, 1.1.1.n5
   NADH(2-) + CO(2) + 2-oxobutanoate <-> D-erythro-3-methylmalate(2-) + NAD(+)  (intracellular)
   Genes: SAR11G3_00470 or SAR11G3_00809

3. 3-Isopropylmalate:NAD+ oxidoreductase, EC 1.1.1.85
   H(+) + NADH(2-) + (2S)-2-isopropyl-3-oxosuccinate(2-) <-> NAD(+) + (2R,3S)-3-isopropylmalate(2-)  (intracellular)
   Genes: SAR11G3_00470 or SAR11G3_00809 or MetaCyc_GHAA_479_MONOMER or MetaCyc_GHAA_825_MONOMER

4. 3-Isopropylmalate hydro-lyase, EC 4.2.1.33
   (2R,3S)-3-isopropylmalate(2-) <-> 2-isopropylmaleate(2-) + H2O  (intracellular)
   Genes: SAR11G3_00468 or SAR11G3_00469 or MetaCyc_GHAA_477_MONOMER or MetaCyc_GHAA_478_MONOMER

5. 2-Isopropylmalate hydro-lyase, EC 4.2.1.33
   (2S)-2-isopropylmalate(2-) <-> 2-isopropylmaleate(2-) + H2O  (intracellular)
   Genes: SAR11G3_00468 or SAR11G3_00469 or MetaCyc_GHAA_477_MONOMER or MetaCyc_GHAA_478_MONOMER

6. L-leucine:NAD+ oxidoreductase (deaminating), EC 1.4.1.9
   H(+) + NADH(2-) + NH4(+) + 4-methyl-2-oxopentanoate <-> L-leucine zwitterion + H2O + NAD(+)  (intracellular)
   Genes: SAR11G3_00727

7. L-Leucine:2-oxoglutarate aminotransferase, EC 2.6.1.42, 2.6.1.6, 2.6.1.67
   4-methyl-2-oxopentanoate + L-glutamate <-> L-leucine zwitterion + 2-oxoglutarate  (intracellular)
   Genes: SAR11G3_00727 or MetaCyc_GHAA_743_MONOMER

8. L-Valine:2-oxoglutarate aminotransferase, EC 2.6.1.42, 2.6.1.6
   3-methyl-2-oxobutanoate + L-glutamate <-> L-valine zwitterion + 2-oxoglutarate  (intracellular)
   Genes: SAR11G3_00727 or MetaCyc_GHAA_743_MONOMER

9. L-Isoleucine:2-oxoglutarate aminotransferase, EC 2.6.1.42, 2.6.1.67
   2-oxoglutarate + L-isoleucine zwitterion <-> (S)-3-methyl-2-oxovalerate + L-glutamate  (intracellular)
   Genes: SAR11G3_00727 or MetaCyc_GHAA_743_MONOMER

10. (R)-2,3-Dihydroxy-3-methylpentanoate hydro-lyase, EC 4.2.1.9
   H2O + (S)-3-methyl-2-oxovalerate <-> (2R,3R)-2,3-dihydroxy-3-methylpentanoate  (intracellular)
   Genes: SAR11G3_01090 or MetaCyc_GHAA_1112_MONOMER

11. (R)-2,3-Dihydroxy-3-methylpentanoate:NADP+ oxidoreductase (isomerizing), EC 1.1.1.86
   H(+) + (R)-3-hydroxy-3-methyl-2-oxopentanoate + NADPH <-> (2R,3R)-2,3-dihydroxy-3-methylpentanoate + NADP(+)  (intracellular)
   Genes: SAR11G3_00001

12. (R)-2,3-Dihydroxy-3-methylbutanoate:NADP+ oxidoreductase (isomerizing), EC 1.1.1.86
   H(+) + 3-hydroxy-3-methyl-2-oxobutanoate + NADPH <-> NADP(+) + 2,3-dihydroxy-3-methylbutanoate  (intracellular)
   Genes: SAR11G3_00001

13. 2,3-Dihydroxy-3-methylbutanoate hydro-lyase, EC 4.2.1.9
   2,3-dihydroxy-3-methylbutanoate <-> H2O + 3-methyl-2-oxobutanoate  (intracellular)
   Genes: SAR11G3_01090 or MetaCyc_GHAA_1112_MONOMER

14. acetyl-CoA:3-methyl-2-oxobutanoate C-acetyltransferase (thioester-hydrolysing, carboxymethyl-forming), EC 2.3.3.13, 4.1.3.12
   H2O + acetyl-CoA(4-) + 3-methyl-2-oxobutanoate <-> H(+) + CoA + (2S)-2-isopropylmalate(2-)  (intracellular)
   Genes: SAR11G3_01266 or SAR11G3_01447 or MetaCyc_GHAA_1482_MONOMER

15. L-Valine:pyruvate aminotransferase, EC 2.6.1.66
   3-methyl-2-oxobutanoate + L-alanine zwitterion <-> L-valine zwitterion + pyruvate  (intracellular)
   Genes: SAR11G3_00727

16. pyruvate:2-oxobutanoate acetaldehydetransferase (decarboxylating), EC 2.2.1.6, 4.1.3.18
   H(+) + 2-oxobutanoate + pyruvate <-> (S)-2-hydroxy-2-ethyl-3-oxobutanoate + CO(2)  (intracellular)
   Genes: SAR11G3_00002 or SAR11G3_00003 or MetaCyc_GHAA_2_MONOMER or MetaCyc_GHAA_3_MONOMER

17. (S)-2-Aceto-2-hydroxybutanoate:NADP+ oxidoreductase (isomerizing), EC 1.1.1.86, 5.4.99.3
   (S)-2-hydroxy-2-ethyl-3-oxobutanoate <-> (R)-3-hydroxy-3-methyl-2-oxopentanoate  (intracellular)
   Genes: SAR11G3_00001

18. pyruvate:pyruvate acetaldehydetransferase (decarboxylating), EC 2.2.1.6, 4.1.3.18
   H(+) + 2 pyruvate <-> CO(2) + 2-acetyllactate  (intracellular)
   Genes: SAR11G3_00002 or SAR11G3_00003 or MetaCyc_GHAA_2_MONOMER or MetaCyc_GHAA_3_MONOMER

19. 2-Acetolactate methylmutase, EC 1.1.1.86, 5.4.99.3
   3-hydroxy-3-methyl-2-oxobutanoate <-> 2-acetyllactate  (intracellular)
   Genes: SAR11G3_00001

20. R01652, EC 1.1.1.85
   H(+) + (2S)-2-isopropyl-3-oxosuccinate(2-) <-> CO(2) + 4-methyl-2-oxopentanoate  (intracellular)
   Genes: SAR11G3_00470 or SAR11G3_00809

21. R07399, EC 2.3.1.182
   H2O + acetyl-CoA(4-) + pyruvate <-> H(+) + CoA + D-citramalate(2-)  (intracellular)
   Genes: MetaCyc_GHAA_1300_MONOMER

22. (R)-2-Methylmalate hydro-lyase, EC 4.2.1.35
   H2O + citraconate(2-) <-> D-citramalate(2-)  (intracellular)
   Genes: SAR11G3_00468 or SAR11G3_00469

23. L-Valine:NAD+ oxidoreductase(deaminating), EC 1.4.1.23, 1.4.1.9
   H(+) + NADH(2-) + NH4(+) + 3-methyl-2-oxobutanoate <-> L-valine zwitterion + H2O + NAD(+)  (intracellular)
   Genes: SAR11G3_00727

24. L-Isoleucine:NAD+ oxidoreductase(deaminating), EC 1.4.1.9
   H2O + L-isoleucine zwitterion + NAD(+) <-> H(+) + NADH(2-) + NH4(+) + (S)-3-methyl-2-oxovalerate  (intracellular)
   Genes: SAR11G3_00727

25. L-threonine ammonia-lyase (2-oxobutanoate-forming), EC 4.3.1.19
   NH4(+) + 2-oxobutanoate <-> L-threonine zwitterion  (intracellular)

Genes: SAR11G3_00727, MetaCyc_GHAA_743_MONOMER, SAR11G3_00468, SAR11G3_00469, SAR11G3_00470, SAR11G3_00809, SAR11G3_00001, MetaCyc_GHAA_477_MONOMER, MetaCyc_GHAA_478_MONOMER, MetaCyc_GHAA_479_MONOMER, MetaCyc_GHAA_825_MONOMER, SAR11G3_01266, SAR11G3_01447, MetaCyc_GHAA_1482_MONOMER, SAR11G3_01090, MetaCyc_GHAA_1112_MONOMER, SAR11G3_00002, SAR11G3_00003, MetaCyc_GHAA_2_MONOMER, MetaCyc_GHAA_3_MONOMER, MetaCyc_GHAA_1300_MONOMER

Subsystem: Valine, leucine and isoleucine biosynthesis